ZS_bin_21_pep (JianfengLiu1/Biohydrogen_GEMs_iMeta): Central Metabolism
Organism: an organism or community that the file does not name
4 reactions and 1 gene.
The model file names no subsystems; reactions are grouped by the subsystem or pathway that their identifiers have in BiGG, VMH, KEGG or MetaCyc, so a group may be only a fragment of its pathway.

1. Isobutyryl-CoA mutase (IBTMr), EC 5.4.99.13
   Butanoyl-CoA ⇌ Isobutyryl-CoA  (cytosol)
   Rhea 13141, 13142; KEGG R01181; MetaNetX MNXR100777

2. Pyruvate,phosphate dikinase. (PPDK), EC 2.7.9.1
   ATP + Phosphate + Pyruvate → AMP + H+ + Phosphoenolpyruvate + Diphosphate  (cytosol)
   Genes: ZS_bin_21_GM000509
   Rhea 10756, 10757; KEGG R00206; MetaNetX MNXR103107

3. 2-ketoglutarate ferredoxin oxidoreductase (OOR2r)
   2-Oxoglutarate + CoA + Ferredoxin (oxidized form 4:2) ⇌ CO2 + Ferredoxin (reduced form 4:2) + H+ + Succinyl-CoA  (cytosol)

4. 3-oxoacid CoA-transferase (Succinyl-CoA: acetoacetate) (OCOAT1), EC 2.8.3.5
   Acetoacetate + Succinyl-CoA ⇌ Acetoacetyl-CoA + Succinate  (cytosol)